One subsystem of merlinH99 (sysyboom/iCNG99), a genome-scale metabolic model of an organism or community that the file does not name: 3 reactions and 2 genes.

1. ATP + Acetate <=> ADP + Acetyl phosphate, EC 2.7.2.15, 2.7.2.1
   Acetate + ATP <-> ADP + Acetyl phosphate  (system)
   Genes: XP_012053491

2. ATP + Acetate + CoA <=> AMP + Diphosphate + Acetyl-CoA, EC 6.2.1.1
   Acetate + ATP + CoA <-> Acetyl-CoA + Diphosphate + AMP  (system)
   Genes: XP_012046967

3. Glutathione + Formaldehyde <=> S-(Hydroxymethyl)glutathione, EC 4.4.1.22
   Glutathione + Formaldehyde <-> S-(Hydroxymethyl)glutathione  (system)

Genes: XP_012053491, XP_012046967

Subsystem: Methane metabolism